Pathway: Metabolic pathways - Cereibacter sphaeroides ATCC 17029 (part 9 of 9)
KEGG pathway rsh01100
Organism: Cereibacter sphaeroides ATCC 17029 (Prokaryotes > Bacteria > Alphaproteobacteria > Cereibacter)
The steps and any description are KEGG's general ones. This genome's genes are matched to them by orthology.

Further reactions
- D-Xylose <=> D-Xylulose (R01432, EC 5.3.1.5). Catalysed by xylose isomerase: Rsph17029_2838.
- Cob(I)alamin <=> Cobamide coenzyme. ATP + Cob(I)alamin <=> Triphosphate + Cobamide coenzyme (R01492, EC 2.5.1.17). Catalysed by cob(I)alamin adenosyltransferase: Rsph17029_0325, Rsph17029_3660; cob(I)alamin adenosyltransferase: Rsph17029_1464.
- Deoxycytidine <=> dCMP. dCMP + H2O <=> Deoxycytidine + Orthophosphate (R01664, EC 3.1.3.5, 3.1.3.89). Catalysed by 5'/3'-nucleotidase: Rsph17029_1205; 5'-nucleotidase: Rsph17029_0168; 5'-nucleotidase / UDP-sugar diphosphatase: Rsph17029_2615.
- Pyridoxal <=> Pyridoxamine. Pyridoxamine + H2O + Oxygen <=> Pyridoxal + Ammonia + Hydrogen peroxide (R01710, EC 1.4.3.5). Catalysed by pyridoxamine 5'-phosphate oxidase: Rsph17029_1020.
- Pyridoxal <=> Pyridoxine. Pyridoxine + Oxygen <=> Pyridoxal + Hydrogen peroxide (R01711, EC 1.4.3.5). Catalysed by pyridoxamine 5'-phosphate oxidase: Rsph17029_1020.
- (R)-S-Lactoylglutathione <=> (R)-Lactate. (R)-S-Lactoylglutathione + H2O <=> Glutathione + (R)-Lactate (R01736, EC 3.1.2.6). Catalysed by hydroxyacylglutathione hydrolase: Rsph17029_0969.
- O-Acetyl-L-homoserine <=> L-Homoserine. Acetyl-CoA + L-Homoserine <=> CoA + O-Acetyl-L-homoserine (R01776, EC 2.3.1.31). Catalysed by homoserine O-succinyltransferase/O-acetyltransferase: Rsph17029_1640.
- O-Acetyl-L-homoserine <=> L-Homocysteine. O-Acetyl-L-homoserine + Thiosulfate + Thioredoxin + H+ <=> L-Homocysteine + Sulfite + Thioredoxin disulfide + Acetate (R02026). Catalysed by O-acetylhomoserine (thiol)-lyase: Rsph17029_1095.
- Imidazole-4-acetaldehyde <=> Imidazole-4-acetate. Imidazole-4-acetaldehyde + NAD+ + H2O <=> Imidazole-4-acetate + NADH + H+ (R04065, EC 1.2.1.3). Catalysed by aldehyde dehydrogenase (NAD+): Rsph17029_0157, Rsph17029_1032, Rsph17029_3472.
- Nicotinamide-beta-riboside <=> Nicotinamide. Nicotinamide-beta-riboside + Orthophosphate <=> Nicotinamide + alpha-D-Ribose 1-phosphate (R02294, EC 2.4.2.1). Catalysed by purine-nucleoside phosphorylase: Rsph17029_0882.
- Nicotinamide-beta-riboside <=> Nicotinamide D-ribonucleotide. Nicotinamide D-ribonucleotide + H2O <=> Nicotinamide-beta-riboside + Orthophosphate (R02323, EC 3.1.3.5). Catalysed by 5'/3'-nucleotidase: Rsph17029_1205; 5'-nucleotidase / UDP-sugar diphosphatase: Rsph17029_2615.
- Nicotinamide D-ribonucleotide <=> NAD+. NAD+ + H2O <=> AMP + Nicotinamide D-ribonucleotide (R00103, EC 3.6.1.22, 3.6.1.9). Catalysed by NAD+ diphosphatase: Rsph17029_2363; nucleoside triphosphate diphosphatase: Rsph17029_1556.
- Nicotinamide D-ribonucleotide <=> NAD+. ATP + Nicotinamide D-ribonucleotide <=> Diphosphate + NAD+ (R00137, EC 2.7.7.18). Catalysed by nicotinate-nucleotide adenylyltransferase: Rsph17029_2239.
- Nicotinamide D-ribonucleotide <=> Nicotinate D-ribonucleotide. Nicotinamide D-ribonucleotide + H2O <=> Nicotinate D-ribonucleotide + Ammonia (R02322, EC 3.5.1.42). Catalysed by nicotinamide-nucleotide amidase: Rsph17029_0470, Rsph17029_1462.
- 2-Dehydro-3-deoxy-L-rhamnonate <=> 2,4-Diketo-3-deoxy-L-fuconate. 2-Dehydro-3-deoxy-L-rhamnonate + NAD+ <=> 2,4-Diketo-3-deoxy-L-fuconate + NADH + H+ (R11339, EC 1.1.1.401). Catalysed by 2-dehydro-3-deoxy-L-rhamnonate dehydrogenase (NAD+): Rsph17029_4152.
- Deoxycytidine <=> Deoxyuridine. Deoxycytidine + H2O <=> Deoxyuridine + Ammonia (R02485, EC 3.5.4.5). Catalysed by cytidine deaminase: Rsph17029_0247.
- Deoxyuridine <=> dUMP. dUMP + H2O <=> Deoxyuridine + Orthophosphate (R02102, EC 3.1.3.5, 3.1.3.89). Catalysed by 5'/3'-nucleotidase: Rsph17029_1205; 5'-nucleotidase: Rsph17029_0168; 5'-nucleotidase / UDP-sugar diphosphatase: Rsph17029_2615.
- Deoxyuridine <=> Uracil. Deoxyuridine + Orthophosphate <=> Uracil + 2-Deoxy-D-ribose 1-phosphate (R02484, EC 2.4.2.4, 2.4.2.1). Catalysed by thymidine phosphorylase: Rsph17029_0248; purine-nucleoside phosphorylase: Rsph17029_0882.
- (R)-Lactaldehyde <=> Methylglyoxal. (R)-Lactaldehyde + NAD+ <=> Methylglyoxal + NADH + H+ (R02527, EC 1.1.1.79). Catalysed by glyoxylate/hydroxypyruvate reductase: Rsph17029_3087.
- (R)-S-Lactoylglutathione <=> Methylglyoxal. (R)-S-Lactoylglutathione <=> Glutathione + Methylglyoxal (R02530, EC 4.4.1.5). Catalysed by lactoylglutathione lyase: Rsph17029_2045, Rsph17029_3974.
- beta-D-Fructose 6-phosphate <=> alpha-D-Glucose 6-phosphate. alpha-D-Glucose 6-phosphate <=> beta-D-Fructose 6-phosphate (R02740, EC 5.3.1.9). Catalysed by glucose-6-phosphate isomerase: Rsph17029_1394.
- 2-Deoxy-D-ribose 1-phosphate <=> 2-Deoxy-D-ribose 5-phosphate (R02749, EC 5.4.2.7). Catalysed by phosphopentomutase: Rsph17029_0249.
- 2-Deoxy-D-ribose 5-phosphate <=> D-Glyceraldehyde 3-phosphate. 2-Deoxy-D-ribose 5-phosphate <=> D-Glyceraldehyde 3-phosphate + Acetaldehyde (R01066, EC 4.1.2.4). Catalysed by deoxyribose-phosphate aldolase: Rsph17029_3471.
- 2-Deoxy-D-ribose 5-phosphate <=> Deoxyribose. 2-Deoxy-D-ribose 5-phosphate + ADP <=> Deoxyribose + ATP (R02750, EC 2.7.1.15, 2.7.1.229). Catalysed by ribokinase: Rsph17029_2877, Rsph17029_3427, Rsph17029_3470.
- 3-Oxoacyl-[acyl-carrier protein] <=> (3R)-3-Hydroxyacyl-[acyl-carrier protein]. (3R)-3-Hydroxyacyl-[acyl-carrier protein] + NADP+ <=> 3-Oxoacyl-[acyl-carrier protein] + NADPH + H+ (R02767, EC 1.1.1.100). Catalysed by 3-oxoacyl-[acyl-carrier protein] reductase: Rsph17029_0186, Rsph17029_1124, Rsph17029_1197, Rsph17029_3085, Rsph17029_3790.
- (3R)-3-Hydroxyacyl-[acyl-carrier protein] <=> trans-2,3-Dehydroacyl-[acyl-carrier protein]. (3R)-3-Hydroxyacyl-[acyl-carrier protein] <=> trans-2,3-Dehydroacyl-[acyl-carrier protein] + H2O (R10208, EC 4.2.1.59). Catalysed by 3-hydroxyacyl-[acyl-carrier protein] dehydratase / trans-2-decenoyl-[acyl-carrier protein] isomerase: Rsph17029_3915; 3-hydroxyacyl-[acyl-carrier-protein] dehydratase: Rsph17029_1371.
- UDP-N-acetylmuramoyl-L-alanine <=> UDP-N-acetylmuramoyl-L-alanyl-D-glutamate. ATP + UDP-N-acetylmuramoyl-L-alanine + D-Glutamate <=> ADP + Orthophosphate + UDP-N-acetylmuramoyl-L-alanyl-D-glutamate (R02783, EC 6.3.2.9). Catalysed by UDP-N-acetylmuramoylalanine--D-glutamate ligase: Rsph17029_0779.
- UDP-N-acetylmuramoyl-L-alanyl-gamma-D-glutamyl-L-lysine <=> UDPMurNAc(oyl-L-Ala-D-gamma-Glu-L-Lys-D-Ala-D-Ala). ATP + UDP-N-acetylmuramoyl-L-alanyl-gamma-D-glutamyl-L-lysine + D-Alanyl-D-alanine <=> ADP + Orthophosphate + UDPMurNAc(oyl-L-Ala-D-gamma-Glu-L-Lys-D-Ala-D-Ala) (R04573, EC 6.3.2.10). Catalysed by UDP-N-acetylmuramoyl-tripeptide--D-alanyl-D-alanine ligase: Rsph17029_0776.
- UDPMurNAc(oyl-L-Ala-D-gamma-Glu-L-Lys-D-Ala-D-Ala) <=> MurAc(oyl-L-Ala-D-gamma-Glu-L-Lys-D-Ala-D-Ala)-diphospho-undecaprenol. UDPMurNAc(oyl-L-Ala-D-gamma-Glu-L-Lys-D-Ala-D-Ala) + di-trans,poly-cis-Undecaprenyl phosphate <=> UMP + MurAc(oyl-L-Ala-D-gamma-Glu-L-Lys-D-Ala-D-Ala)-diphospho-undecaprenol (R05629, EC 2.7.8.13). Catalysed by phospho-N-acetylmuramoyl-pentapeptide-transferase: Rsph17029_0777.
- MurAc(oyl-L-Ala-D-gamma-Glu-L-Lys-D-Ala-D-Ala)-diphospho-undecaprenol <=> Undecaprenyl-diphospho-N-acetylmuramoyl-(N-acetylglucosamine)-L-alanyl-gamma-D-glutamyl-L-lysyl-D-alanyl-D-alanine. MurAc(oyl-L-Ala-D-gamma-Glu-L-Lys-D-Ala-D-Ala)-diphospho-undecaprenol + UDP-N-acetyl-alpha-D-glucosamine <=> Undecaprenyl-diphospho-N-acetylmuramoyl-(N-acetylglucosamine)-L-alanyl-gamma-D-glutamyl-L-lysyl-D-alanyl-D-alanine + UDP (R05662, EC 2.4.1.227). Catalysed by UDP-N-acetylglucosamine--N-acetylmuramyl-(pentapeptide) pyrophosphoryl-undecaprenol N-acetylglucosamine transferase: Rsph17029_0783.
- XTP <=> Xanthosine 5'-phosphate. XTP + H2O <=> Xanthosine 5'-phosphate + Diphosphate (R02720, EC 3.6.1.66). Catalysed by XTP/dITP diphosphohydrolase: Rsph17029_2883.
- Pantetheine <=> Pantetheine 4'-phosphate. ATP + Pantetheine <=> ADP + Pantetheine 4'-phosphate (R02971, EC 2.7.1.33). Catalysed by type III pantothenate kinase: Rsph17029_1193.
- UDP-N-acetylmuramoyl-L-alanine <=> UDP-N-acetylmuramate. ATP + UDP-N-acetylmuramate + L-Alanine <=> ADP + Orthophosphate + UDP-N-acetylmuramoyl-L-alanine (R03193, EC 6.3.2.8). Catalysed by UDP-N-acetylmuramate--alanine ligase: Rsph17029_0784.
- 4-Trimethylammoniobutanal <=> 4-Trimethylammoniobutanoate. 4-Trimethylammoniobutanal + NAD+ + H2O <=> 4-Trimethylammoniobutanoate + NADH + H+ (R03283, EC 1.2.1.3). Catalysed by aldehyde dehydrogenase (NAD+): Rsph17029_0157, Rsph17029_1032, Rsph17029_3472.
- 2-Carboxy-2,5-dihydro-5-oxofuran-2-acetate <=> 2-Oxo-2,3-dihydrofuran-5-acetate. 2-Carboxy-2,5-dihydro-5-oxofuran-2-acetate <=> 2-Oxo-2,3-dihydrofuran-5-acetate + CO2 (R03470, EC 4.1.1.44). Catalysed by 4-carboxymuconolactone decarboxylase: Rsph17029_1186.
- 2',3'-Cyclic AMP <=> 3'-AMP. 2',3'-Cyclic AMP + H2O <=> 3'-AMP (R03537, EC 3.1.4.16). Catalysed by 2',3'-cyclic-nucleotide 2'-phosphodiesterase / 3'-nucleotidase: Rsph17029_2364; 2',3'-cyclic-nucleotide 2'-phosphodiesterase: Rsph17029_2310.
- 3'-AMP <=> Adenosine. 3'-AMP + H2O <=> Adenosine + Orthophosphate (R01562, EC 3.1.3.6). Catalysed by 2',3'-cyclic-nucleotide 2'-phosphodiesterase / 3'-nucleotidase: Rsph17029_2364; 5'/3'-nucleotidase: Rsph17029_1205.
- 2',3'-Cyclic UMP <=> 3'-UMP. 2',3'-Cyclic UMP + H2O <=> 3'-UMP (R03538, EC 3.1.4.16). Catalysed by 2',3'-cyclic-nucleotide 2'-phosphodiesterase / 3'-nucleotidase: Rsph17029_2364; 2',3'-cyclic-nucleotide 2'-phosphodiesterase: Rsph17029_2310.
- 3'-UMP <=> Uridine. 3'-UMP + H2O <=> Uridine + Orthophosphate (R01877, EC 3.1.3.6). Catalysed by 2',3'-cyclic-nucleotide 2'-phosphodiesterase / 3'-nucleotidase: Rsph17029_2364; 5'/3'-nucleotidase: Rsph17029_1205.
- Carbamate <=> Carbamoyl phosphate. ATP + Carbamate <=> ADP + Carbamoyl phosphate (R01395, EC 6.3.5.5). Catalysed by carbamoyl-phosphate synthase large subunit: Rsph17029_2475; carbamoyl-phosphate synthase small subunit: Rsph17029_0524.
- L-Selenocysteine <=> L-Alanine + Hydrogen selenide. L-Selenocysteine + Reduced acceptor <=> Hydrogen selenide + L-Alanine + Acceptor (R03599, EC 4.4.1.16). Catalysed by cysteine desulfurase / selenocysteine lyase: Rsph17029_2088.
- Hydrogen selenide <=> Selenophosphoric acid. ATP + Hydrogen selenide + H2O <=> AMP + Selenophosphoric acid + Orthophosphate (R03595, EC 2.7.9.3). Catalysed by selenide, water dikinase: Rsph17029_3450.
- Phylloquinone <=> Phylloquinol. Phylloquinone + NADH + H+ <=> Phylloquinol + NAD+ (R03816, EC 1.6.5.2). Catalysed by NAD(P)H dehydrogenase (quinone): Rsph17029_3569, Rsph17029_3750; NAD(P)H dehydrogenase (quinone): Rsph17029_1010.
- Glutaminyl-tRNA <=> L-Glutamyl-tRNA(Gln). Glutaminyl-tRNA + L-Glutamate + Orthophosphate + ADP <=> L-Glutamyl-tRNA(Gln) + L-Glutamine + ATP + H2O (R03905, EC 6.3.5.7). Catalysed by aspartyl-tRNA(Asn)/glutamyl-tRNA(Gln) amidotransferase subunit A: Rsph17029_0143, Rsph17029_0945; aspartyl-tRNA(Asn)/glutamyl-tRNA(Gln) amidotransferase subunit B: Rsph17029_0696; aspartyl-tRNA(Asn)/glutamyl-tRNA(Gln) amidotransferase subunit C: Rsph17029_0944.
- 2',3'-Cyclic CMP <=> 3'-CMP. 2',3'-Cyclic CMP + H2O <=> 3'-CMP (R03929, EC 3.1.4.16). Catalysed by 2',3'-cyclic-nucleotide 2'-phosphodiesterase / 3'-nucleotidase: Rsph17029_2364; 2',3'-cyclic-nucleotide 2'-phosphodiesterase: Rsph17029_2310.
- 3'-CMP <=> Cytidine. 3'-CMP + H2O <=> Cytidine + Orthophosphate (R02370, EC 3.1.3.6). Catalysed by 2',3'-cyclic-nucleotide 2'-phosphodiesterase / 3'-nucleotidase: Rsph17029_2364; 5'/3'-nucleotidase: Rsph17029_1205.
- 3-Hydroxyisovaleryl-CoA <=> 3-Methylcrotonyl-CoA. 3-Hydroxyisovaleryl-CoA <=> 3-Methylcrotonyl-CoA + H2O (R04137, EC 4.2.1.17). Catalysed by 3-hydroxyacyl-CoA dehydrogenase / enoyl-CoA hydratase / 3-hydroxybutyryl-CoA epimerase: Rsph17029_0871.
- (2S,3S)-3-Hydroxy-2-methylbutanoyl-CoA <=> 2-Methylacetoacetyl-CoA. (2S,3S)-3-Hydroxy-2-methylbutanoyl-CoA + NAD+ <=> 2-Methylacetoacetyl-CoA + NADH + H+ (R04203, EC 1.1.1.35). Catalysed by 3-hydroxyacyl-CoA dehydrogenase / enoyl-CoA hydratase / 3-hydroxybutyryl-CoA epimerase: Rsph17029_0871.
- (2S,3S)-3-Hydroxy-2-methylbutanoyl-CoA <=> 2-Methylbut-2-enoyl-CoA. (2S,3S)-3-Hydroxy-2-methylbutanoyl-CoA <=> 2-Methylbut-2-enoyl-CoA + H2O (R04204, EC 4.2.1.17). Catalysed by 3-hydroxyacyl-CoA dehydrogenase / enoyl-CoA hydratase / 3-hydroxybutyryl-CoA epimerase: Rsph17029_0871.
- O-1-Alk-1-enyl-2-acyl-sn-glycero-3-phosphoethanolamine <=> 2-Acyl-1-(1-alkenyl)-sn-glycero-3-phosphate. O-1-Alk-1-enyl-2-acyl-sn-glycero-3-phosphoethanolamine + H2O <=> 2-Acyl-1-(1-alkenyl)-sn-glycero-3-phosphate + Ethanolamine (R07385, EC 3.1.4.4). Catalysed by phospholipase D1/2: Rsph17029_1749.
- Phenylpropanoate <=> cis-3-(Carboxy-ethyl)-3,5-cyclo-hexadiene-1,2-diol. Phenylpropanoate + Oxygen + NADH + H+ <=> cis-3-(Carboxy-ethyl)-3,5-cyclo-hexadiene-1,2-diol + NAD+ (R06782, EC 1.14.12.19). Catalysed by 3-phenylpropionate/trans-cinnamate dioxygenase ferredoxin reductase component: Rsph17029_2559.
- 5-Hydroxyindoleacetaldehyde <=> 5-Hydroxyindoleacetate. 5-Hydroxyindoleacetaldehyde + NAD+ + H2O <=> 5-Hydroxyindoleacetate + H+ + NADH (R04903, EC 1.2.1.3). Catalysed by aldehyde dehydrogenase (NAD+): Rsph17029_0157, Rsph17029_1032, Rsph17029_3472.
- L-Selenocystathionine <=> Selenohomocysteine. L-Selenocystathionine + H2O <=> Selenohomocysteine + Ammonia + Pyruvate (R04941, EC 4.4.1.13). Catalysed by cysteine-S-conjugate beta-lyase: Rsph17029_3588; cysteine-S-conjugate beta-lyase: Rsph17029_2531.
- Selenohomocysteine <=> L-Selenomethionine. Selenohomocysteine + 5-Methyltetrahydropteroyltri-L-glutamate <=> L-Selenomethionine + Tetrahydropteroyltri-L-glutamate (R09365, EC 2.1.1.13). Catalysed by 5-methyltetrahydrofolate--homocysteine methyltransferase: Rsph17029_0799, Rsph17029_1410, Rsph17029_2997, Rsph17029_2998.
- L-Selenomethionine <=> Selenomethionyl-tRNA(Met). ATP + L-Selenomethionine + tRNA(Met) <=> AMP + Diphosphate + Selenomethionyl-tRNA(Met) (R04773, EC 6.1.1.10). Catalysed by methionyl-tRNA synthetase: Rsph17029_2081.
- 2',3'-Cyclic GMP <=> Guanosine 3'-phosphate. 2',3'-Cyclic GMP + H2O <=> Guanosine 3'-phosphate (R05135, EC 3.1.4.16). Catalysed by 2',3'-cyclic-nucleotide 2'-phosphodiesterase / 3'-nucleotidase: Rsph17029_2364; 2',3'-cyclic-nucleotide 2'-phosphodiesterase: Rsph17029_2310.
- Guanosine 3'-phosphate <=> Guanosine. Guanosine 3'-phosphate + H2O <=> Guanosine + Orthophosphate (R02148, EC 3.1.3.6). Catalysed by 2',3'-cyclic-nucleotide 2'-phosphodiesterase / 3'-nucleotidase: Rsph17029_2364; 5'/3'-nucleotidase: Rsph17029_1205.
- trans-3-Chloroacrylic acid <=> trans-3-Chloroallyl aldehyde. trans-3-Chloroallyl aldehyde + H2O <=> trans-3-Chloroacrylic acid + 2 H+ (R05237, EC 1.2.1.3). Catalysed by aldehyde dehydrogenase (NAD+): Rsph17029_0157, Rsph17029_1032, Rsph17029_3472.
- trans-3-Chloroallyl aldehyde <=> trans-3-Chloro-2-propene-1-ol. trans-3-Chloro-2-propene-1-ol + NAD+ <=> trans-3-Chloroallyl aldehyde + NADH + H+ (R05233, EC 1.1.1.1). Catalysed by alcohol dehydrogenase: Rsph17029_0472; S-(hydroxymethyl)glutathione dehydrogenase / alcohol dehydrogenase: Rsph17029_1234.
- cis-3-Chloroacrylic acid <=> cis-3-Chloroallyl aldehyde. cis-3-Chloroallyl aldehyde + H2O <=> cis-3-Chloroacrylic acid + 2 H+ (R05238, EC 1.2.1.3). Catalysed by aldehyde dehydrogenase (NAD+): Rsph17029_0157, Rsph17029_1032, Rsph17029_3472.
- cis-3-Chloroallyl aldehyde <=> cis-3-Chloro-2-propene-1-ol. cis-3-Chloro-2-propene-1-ol + NAD+ <=> cis-3-Chloroallyl aldehyde + NADH + H+ (R05234, EC 1.1.1.1). Catalysed by alcohol dehydrogenase: Rsph17029_0472; S-(hydroxymethyl)glutathione dehydrogenase / alcohol dehydrogenase: Rsph17029_1234.
- Chloroacetic acid <=> Chloroacetaldehyde. Chloroacetaldehyde + NAD+ + H2O <=> Chloroacetic acid + NADH + H+ (R05286, EC 1.2.1.3). Catalysed by aldehyde dehydrogenase (NAD+): Rsph17029_0157, Rsph17029_1032, Rsph17029_3472.
- 4-Chlorocatechol <=> 5-Chloro-2-hydroxymuconic semialdehyde. 4-Chlorocatechol + Oxygen <=> 5-Chloro-2-hydroxymuconic semialdehyde (R05406, EC 1.13.11.2). Catalysed by catechol 2,3-dioxygenase: Rsph17029_3747; catechol 2,3-dioxygenase: Rsph17029_0892.
- Cobalt-precorrin 3 <=> Cobalt-precorrin 4. Cobalt-precorrin 3 + S-Adenosyl-L-methionine <=> Cobalt-precorrin 4 + S-Adenosyl-L-homocysteine (R05809, EC 2.1.1.131). Catalysed by precorrin-3B C17-methyltransferase / cobalt-factor III methyltransferase: Rsph17029_1471.
- L-Allothreonine <=> Glycine. L-Allothreonine <=> Glycine + Acetaldehyde (R06171, EC 4.1.2.48). Catalysed by threonine aldolase: Rsph17029_0097, Rsph17029_0977.
- (R,R)-Tartaric acid <=> 2-Hydroxy-3-oxosuccinate. (R,R)-Tartaric acid + NAD+ <=> 2-Hydroxy-3-oxosuccinate + NADH + H+ (R06180, EC 1.1.1.93). Catalysed by tartrate dehydrogenase/decarboxylase / D-malate dehydrogenase: Rsph17029_3034, Rsph17029_3035.
- Chlorophyll b <=> Chlorophyllide b. Chlorophyllide b + Phytyl diphosphate <=> Chlorophyll b + Diphosphate (R09067, EC 2.5.1.62). Catalysed by chlorophyll/bacteriochlorophyll a synthase: Rsph17029_1922.
- FADH2 <=> FAD. FADH2 + NAD+ <=> FAD + NADH + H+ (R09748, EC 1.5.1.36). Catalysed by 4-hydroxyphenylacetate 3-hydroxylase, reductase component: Rsph17029_3743.
- Reduced riboflavin <=> Riboflavin. Reduced riboflavin + NAD+ <=> Riboflavin + NADH + H+ (R09750, EC 1.5.1.36). Catalysed by 4-hydroxyphenylacetate 3-hydroxylase, reductase component: Rsph17029_3743.
- 1D-chiro-Inositol <=> 1-Keto-D-chiro-inositol. 1D-chiro-Inositol + NAD+ <=> 1-Keto-D-chiro-inositol + NADH + H+ (R09951, EC 1.1.1.369). Catalysed by myo-inositol 2-dehydrogenase / D-chiro-inositol 1-dehydrogenase: Rsph17029_3405, Rsph17029_4015.
- Linamarin <=> Acetone cyanohydrin. Linamarin + H2O <=> Acetone cyanohydrin + beta-D-Glucose (R10040, EC 3.2.1.21). Catalysed by beta-glucosidase: Rsph17029_1520.
- Biotin sulfoxide <=> Biotin. Biotin sulfoxide + NADPH + H+ <=> Biotin + NADP+ + H2O (R10127, EC 1.-.-.-). Catalysed by biotin/methionine sulfoxide reductase: Rsph17029_3648.
- 2-Dehydro-3-deoxy-L-fuconate <=> 2,4-Diketo-3-deoxy-L-fuconate. 2-Dehydro-3-deoxy-L-fuconate + NAD+ <=> 2,4-Diketo-3-deoxy-L-fuconate + NADH + H+ (R10690, EC 1.1.1.434). Catalysed by 2-dehydro-3-deoxy-L-fuconate 4-dehydrogenase: Rsph17029_1808, Rsph17029_4150.
- Propane <=> Propan-2-ol. Propane + NADH + H+ + Oxygen <=> Propan-2-ol + NAD+ + H2O (R10702, EC 1.14.13.227). Catalysed by propane 2-monooxygenase large subunit: Rsph17029_1508; propane 2-monooxygenase small subunit: Rsph17029_1506; propane monooxygenase reductase component: Rsph17029_1507; propane monooxygenase coupling protein: Rsph17029_1505.
- Propan-2-ol <=> Acetone. Propan-2-ol + NAD+ <=> Acetone + NADH + H+ (R10703, EC 1.1.1.-). Catalysed by NAD+-dependent secondary alcohol dehydrogenase Adh1: Rsph17029_1501.
- (S)-2-Aminobutanoate <=> 2-Oxobutanoate. (S)-2-Aminobutanoate + 2-Oxoglutarate <=> 2-Oxobutanoate + L-Glutamate (R10991, EC 2.6.1.42). Catalysed by branched-chain amino acid aminotransferase: Rsph17029_0891, Rsph17029_2801, Rsph17029_2876.
- (S)-2-Aminobutanoate <=> gamma-L-Glutamyl-L-2-aminobutyrate. ATP + L-Glutamate + (S)-2-Aminobutanoate <=> ADP + Orthophosphate + gamma-L-Glutamyl-L-2-aminobutyrate (R10993, EC 6.3.2.2). Catalysed by glutamate---cysteine ligase: Rsph17029_2665.
- gamma-L-Glutamyl-L-2-aminobutyrate <=> Ophthalmate. ATP + gamma-L-Glutamyl-L-2-aminobutyrate + Glycine <=> ADP + Orthophosphate + Ophthalmate (R10994, EC 6.3.2.3). Catalysed by glutathione synthase: Rsph17029_0462.
- H. pylori KDO2-lipid IVA <=> Stearoyl-KDO2-lipid IVA. Octadecanoyl-[acyl-carrier protein] + H. pylori KDO2-lipid IVA <=> Stearoyl-KDO2-lipid IVA + Acyl-carrier protein (R12193, EC 2.3.1.-). Catalysed by Kdo2-lipid IVA lauroyltransferase/acyltransferase: Rsph17029_0894.
- Acyl-[acyl-carrier protein] <=> Acyl phosphate. Acyl-[acyl-carrier protein] + Orthophosphate <=> Acyl phosphate + Acyl-carrier protein (R12240, EC 2.3.1.274). Catalysed by phosphate acyltransferase: Rsph17029_1271.
- Daidzin <=> Daidzein. Daidzin + H2O <=> Daidzein + beta-D-Glucose (R13051, EC 3.2.1.21). Catalysed by beta-glucosidase: Rsph17029_1520.
- Acyl-[acyl-carrier protein] + Malonyl-[acyl-carrier protein] <=> 3-Oxoacyl-[acyl-carrier protein] + CO2 + Acyl-carrier protein (R02768, EC 2.3.1.179, 2.3.1.41). Catalysed by 3-oxoacyl-[acyl-carrier-protein] synthase I: Rsph17029_3113, Rsph17029_3914; 3-oxoacyl-[acyl-carrier-protein] synthase II: Rsph17029_1126.
- Magnesium protoporphyrin monomethyl ester + S-Adenosyl-L-methionine + H2O <=> 13(1)-Hydroxy-magnesium-protoporphyrin IX 13-monomethyl ester + 5'-Deoxyadenosine + L-Methionine (R06268, EC 1.21.98.3). Catalysed by anaerobic magnesium-protoporphyrin IX monomethyl ester cyclase: Rsph17029_1924.
- 13(1)-Hydroxy-magnesium-protoporphyrin IX 13-monomethyl ester + S-Adenosyl-L-methionine <=> 13(1)-Oxo-magnesium-protoporphyrin IX 13-monomethyl ester + 5'-Deoxyadenosine + L-Methionine (R06269, EC 1.21.98.3). Catalysed by anaerobic magnesium-protoporphyrin IX monomethyl ester cyclase: Rsph17029_1924.
- 13(1)-Oxo-magnesium-protoporphyrin IX 13-monomethyl ester + S-Adenosyl-L-methionine <=> Divinylprotochlorophyllide + 5'-Deoxyadenosine + L-Methionine (R06270, EC 1.21.98.3). Catalysed by anaerobic magnesium-protoporphyrin IX monomethyl ester cyclase: Rsph17029_1924.

Other genes on the map
- Rsph17029_2351: cytochrome c oxidase, cbb3-type, subunit I [K00404; EC 7.1.1.9]
- Rsph17029_2350: cytochrome c oxidase, cbb3-type, subunit II [K00405]
- Rsph17029_2348: cytochrome c oxidase, cbb3-type, subunit III [K00406]
- Rsph17029_2349: Cbb3-type cytochrome oxidase component [K00407]
- Rsph17029_0063: ubiquinol-cytochrome c reductase, iron-sulfur subunit [K00411; EC 7.1.1.8]
- Rsph17029_0062: Cytochrome b/b6, N-terminal domain [K00412]
- Rsph17029_0061: cytochrome c1 [K00413]
- Rsph17029_2699: ATP synthase F0, A subunit [K02108]
- Rsph17029_4100: ATP synthase F0, A subunit [K02108]
- Rsph17029_2696: H+-transporting two-sector ATPase, B/B' subunit [K02109]
- Rsph17029_2697: H+-transporting two-sector ATPase, B/B' subunit [K02109]
- Rsph17029_4102: H+-transporting two-sector ATPase, B/B' subunit [K02109]
- Rsph17029_2698: H+-transporting two-sector ATPase, C subunit [K02110]
- Rsph17029_4101: ATP synthase F0, C subunit [K02110]
- Rsph17029_0972: ATP synthase F1, alpha subunit [K02111; EC 7.1.2.2, 7.2.2.1]
- Rsph17029_4103: ATP synthase F1, alpha subunit [K02111; EC 7.1.2.2, 7.2.2.1]
- Rsph17029_0974: ATP synthase F1, beta subunit [K02112; EC 7.1.2.2, 7.2.2.1]
- Rsph17029_4097: ATP synthase F1, beta subunit [K02112; EC 7.1.2.2, 7.2.2.1]
- Rsph17029_0971: ATP synthase F1, delta subunit [K02113]
- Rsph17029_0975: ATP synthase F1, epsilon subunit [K02114]
- Rsph17029_4098: ATP synthase F1, epsilon subunit [K02114]
- Rsph17029_0973: ATP synthase F1, gamma subunit [K02115]
- Rsph17029_4104: H+-transporting two-sector ATPase, gamma subunit [K02115]
- Rsph17029_0477: cytochrome c oxidase assembly protein CtaG/Cox11 [K02258]
- Rsph17029_0527: Cytochrome-c oxidase [K02274; EC 7.1.1.9]
- Rsph17029_0474: Cytochrome-c oxidase [K02275; EC 7.1.1.9]
- Rsph17029_1754: cytochrome c, monohaem [K02275; EC 7.1.1.9]
- Rsph17029_0478: cytochrome c oxidase, subunit III [K02276; EC 7.1.1.9]
- Rsph17029_3773: trimethylamine-N-oxide reductase c-type cytochrome TorC [K03532]
- Rsph17029_3774: cytoplasmic chaperone TorD family protein [K03533]
- Rsph17029_0774: Peptidoglycan glycosyltransferase [K03587; EC 3.4.16.4]
- Rsph17029_2806: monofunctional biosynthetic peptidoglycan transglycosylase [K03814; EC 2.4.99.28]
- Rsph17029_3442: cyclic nucleotide-regulated FAD-dependent pyridine nucleotide-disulphide oxidoreductase [K03885; EC 1.6.5.9]
- Rsph17029_1624: penicillin-binding protein, 1A family [K05366; EC 2.4.99.28, 3.4.16.4]
- Rsph17029_0023: penicillin-binding protein 1C [K05367; EC 2.4.99.28]
- Rsph17029_1000: peptidoglycan glycosyltransferase [K05515; EC 3.4.16.4]
- Rsph17029_2201: Serine-type D-Ala-D-Ala carboxypeptidase [K07258; EC 3.4.16.4]
- Rsph17029_2235: D-alanyl-D-alanine carboxypeptidase/D-alanyl-D-alanine-endopeptidase [K07259; EC 3.4.16.4, 3.4.21.-]
- Rsph17029_1235: cytochrome c, class I [K08738]
- Rsph17029_1940: cytochrome c, class I [K08738]
- Rsph17029_2360: cytochrome c, class I [K08738]
- Rsph17029_1753: Cytochrome-c oxidase [K15408; EC 7.1.1.9]
- Rsph17029_3824: Cytochrome-c oxidase [K15408; EC 7.1.1.9]
- Rsph17029_2936: N-acylglucosamine 2-epimerase [K18479; EC 5.3.1.31]
- Rsph17029_2118: conserved hypothetical protein [K24843]

Modules complete in this genome
- Valine/isoleucine biosynthesis, pyruvate => valine / 2-oxobutanoate => isoleucine (M00019)
- Serine biosynthesis, glycerate-3P => serine (M00020)
- Cysteine biosynthesis, serine => cysteine (M00021)
- Shikimate pathway, phosphoenolpyruvate + erythrose-4P => chorismate (M00022)
- Tryptophan biosynthesis, chorismate => tryptophan (M00023)
- Phenylalanine biosynthesis, chorismate => phenylpyruvate => phenylalanine (M00024)
- Fumarate reductase, prokaryotes (M00150)
- C10-C20 isoprenoid biosynthesis, bacteria (M00364)
- Histidine biosynthesis, PRPP => histidine (M00026)
- Ornithine biosynthesis, glutamate => ornithine (M00028)
- Pyrimidine degradation, uracil => beta-alanine, thymine => 3-aminoisobutanoate (M00046)
- De novo purine biosynthesis, PRPP + glutamine => IMP (M00048)
- Adenine ribonucleotide biosynthesis, IMP => ADP,ATP (M00049)
- Guanine ribonucleotide biosynthesis, IMP => GDP,GTP (M00050)
- Pyrimidine ribonucleotide biosynthesis, UMP => UDP/UTP,CDP/CTP (M00052)
- Cytochrome c oxidase, cbb3-type (M00156)
- Polyamine biosynthesis, arginine => ornithine => putrescine (M00134)
- Tyrosine biosynthesis, chorismate => arogenate => tyrosine (M00040)
- beta-Oxidation, acyl-CoA synthesis (M00086)
- Glucuronate degradation, glucuronate => pyruvate + glyceraldehyde-3P (M00061)
- C1-unit interconversion, prokaryotes (M00140)
- NADH:quinone oxidoreductase, prokaryotes (M00144)
- Succinate dehydrogenase, prokaryotes (M00149)
- Citrate cycle, first carbon oxidation, oxaloacetate => 2-oxoglutarate (M00010)
- Citrate cycle, second carbon oxidation, 2-oxoglutarate => oxaloacetate (M00011)
- Glycolysis, core module involving three-carbon compounds (M00002)
- Gluconeogenesis, oxaloacetate => fructose-6P (M00003)
- PRPP biosynthesis, ribose-5P => PRPP (M00005)
- Glycolysis (Embden-Meyerhof pathway), glucose => pyruvate (M00001)
- Glutathione biosynthesis, glutamate => glutathione (M00118)
- Pentose phosphate pathway, non-oxidative phase, fructose-6P => ribose-5P (M00007)
- Entner-Doudoroff pathway, glucose-6P => glyceraldehyde-3P + pyruvate (M00008)
- Citrate cycle (TCA cycle, Krebs cycle) (M00009)
- Proline biosynthesis, glutamate => proline (M00015)
- Lysine biosynthesis, succinyl-DAP pathway, aspartate => lysine (M00016)
- Coenzyme A biosynthesis, pantothenate => CoA (M00120)
- Ethylmalonyl pathway (M00373)
- C5 isoprenoid biosynthesis, non-mevalonate pathway (M00096)
- Lycopene biosynthesis, geranylgeranyl-PP => lycopene (M00097)
- Propanoyl-CoA metabolism, propanoyl-CoA => succinyl-CoA (M00741)
- Cytochrome bc1 complex respiratory unit (M00151)
- Cytochrome c oxidase, prokaryotes (M00155)
- UDP-Glc biosynthesis, Glc => UDP-Glc (M00549)
- Galactonate degradation, De Ley-Doudoroff pathway, galactonate => glycerate-3P (M00552)
- Betaine biosynthesis, choline => betaine (M00555)
- Glycine cleavage system (M00621)
- Trehalose biosynthesis, D-glucose-1P => trehalose (M00565)
- Isoleucine biosynthesis, threonine => 2-oxobutanoate => isoleucine (M00570)
- F-type ATPase, prokaryotes and chloroplasts (M00157)
- Phosphate acetyltransferase-acetate kinase pathway, acetyl-CoA => acetate (M00579)
- Leucine biosynthesis, 2-oxoisovalerate => 2-oxoisocaproate (M00432)
- Fatty acid biosynthesis, initiation (M00082)
- Fatty acid biosynthesis, elongation (M00083)
- Pyruvate oxidation, pyruvate => acetyl-CoA (M00307)
- Phosphatidylcholine (PC) biosynthesis, PE => PC (M00091)
- Phosphatidylethanolamine (PE) biosynthesis, PA => PS => PE (M00093)
- Reductive pentose phosphate cycle (Calvin cycle) (M00165)
- CAM (Crassulacean acid metabolism), light (M00169)
- Nitrogen fixation, nitrogen => ammonia (M00175)
- Arginine biosynthesis, ornithine => arginine (M00844)
- dTDP-L-Rha biosynthesis, Glc-1P => dTDP-L-Rha (M00793)
- Glycogen biosynthesis, glucose-1P => glycogen/starch (M00854)
- Lipoic acid biosynthesis, plants and bacteria, octanoyl-ACP => dihydrolipoyl-E2/H (M00881)
- Molybdenum cofactor biosynthesis, GTP => molybdenum cofactor (M00880)
- Proline degradation, proline => glutamate (M00970)
- Guanine ribonucleotide degradation, GMP => Urate (M00959)
- UDP-GlcNAc biosynthesis, prokaryotes, Fru-6P => UDP-GlcNAc (M00909)
- Adenine ribonucleotide degradation, AMP => Urate (M00958)
- Thiamine salvage pathway, HMP/HET => TMP (M00899)
- UDP-MurNAc biosynthesis, Fru-6P => UDP-MurNAc (M00995)
- UDP-Xyl/L-Ara biosynthesis, UDP-Glc => UDP-Xyl => UDP-L-Ala (M00997)
- Spirilloxanthin biosynthesis, bacteria, lycopene => spirilloxanthin (M01039)
- UDP-GlcA/GalA biosynthesis, UDP-Glc => UDP-GlcA => UDP-GalA (M00999)
- GDP-Man biosynthesis, Fru-6P => GDP-Man (M01000)

Related pathways
- Glycolysis / Gluconeogenesis; Citrate cycle (TCA cycle); Pentose phosphate pathway; Pentose and glucuronate interconversions; Fructose and mannose metabolism; Galactose metabolism; Ascorbate and aldarate metabolism; Fatty acid biosynthesis; Fatty acid degradation; Secondary bile acid biosynthesis; Ubiquinone and other terpenoid-quinone biosynthesis; Oxidative phosphorylation; Arginine biosynthesis; Purine metabolism; Pyrimidine metabolism; Alanine, aspartate and glutamate metabolism; Glycine, serine and threonine metabolism; Monobactam biosynthesis; Cysteine and methionine metabolism; Valine, leucine and isoleucine degradation; Valine, leucine and isoleucine biosynthesis; Lysine biosynthesis; Lysine degradation; Arginine and proline metabolism; Carbapenem biosynthesis; Histidine metabolism; Tyrosine metabolism; Phenylalanine metabolism; Benzoate degradation; Tryptophan metabolism; Phenylalanine, tyrosine and tryptophan biosynthesis; Novobiocin biosynthesis; beta-Alanine metabolism; Taurine and hypotaurine metabolism; Selenocompound metabolism; Cyanoamino acid metabolism; D-Amino acid metabolism; Glutathione metabolism; Starch and sucrose metabolism; Amino sugar and nucleotide sugar metabolism; Streptomycin biosynthesis; Polyketide sugar unit biosynthesis; Acarbose and validamycin biosynthesis; Lipopolysaccharide biosynthesis; O-Antigen nucleotide sugar biosynthesis; Exopolysaccharide biosynthesis; Peptidoglycan biosynthesis; Teichoic acid biosynthesis; Glycerolipid metabolism; Inositol phosphate metabolism; Glycerophospholipid metabolism; Pyruvate metabolism; Xylene degradation; Chloroalkane and chloroalkene degradation; Naphthalene degradation; Aminobenzoate degradation; Glyoxylate and dicarboxylate metabolism; Nitrotoluene degradation; Propanoate metabolism; Styrene degradation; Butanoate metabolism; C5-Branched dibasic acid metabolism; One carbon pool by folate; Methane metabolism; Carbon fixation by Calvin cycle; Other carbon fixation pathways; Thiamine metabolism; Riboflavin metabolism; Vitamin B6 metabolism; Nicotinate and nicotinamide metabolism; Pantothenate and CoA biosynthesis; Biotin metabolism; Lipoic acid metabolism; Folate biosynthesis; Porphyrin metabolism; Terpenoid backbone biosynthesis; Carotenoid biosynthesis; Pinene, camphor and geraniol degradation; Nitrogen metabolism; Sulfur metabolism; Caprolactam degradation; Degradation of flavonoids; Biosynthesis of various plant secondary metabolites
